762948.4 (emmamglass/Bacterial_Pathogens_GENRE_Database): Carotenoid biosynthesis
Organism: Rothia dentocariosa ATCC 17931
3 reactions and 2 genes.
The model file names no subsystems; reactions are grouped by the subsystem or pathway that their identifiers have in BiGG, VMH, KEGG or MetaCyc, so a group may be only a fragment of its pathway.
Identifiers like lum:CNR27_10990 are KEGG genes, often of other species, which seem to stand in for this genome's matching genes.

- Zeaxanthin + 2 UDP-glucose <=> Zeaxanthin diglucoside + 2 UDP in the cytosol. Zeaxanthin Glucosyltransferase (EC 2.4.1.276), encoded by lum:CNR27_10990.
- beta-Carotene => Echinenone in the cytosol. rxn03648, encoded by cthe:Chro_5475.
- Echinenone => Canthaxanthin in the cytosol. rxn07394, encoded by cthe:Chro_5475.

Genes: lum:CNR27_10990, cthe:Chro_5475